Pathway: Metabolic pathways - Mycolicibacterium anyangense (part 8 of 9)
KEGG pathway many01100
Organism: Mycolicibacterium anyangense (Prokaryotes > Bacteria > Actinomycetota > Mycolicibacterium)
The steps and any description are KEGG's general ones. This genome's genes are matched to them by orthology.

## Further reactions
* (Indol-3-yl)acetamide <=> Indole-3-acetate. (Indol-3-yl)acetamide + H2O <=> Indole-3-acetate + Ammonia (R03096, EC 3.5.1.4). Catalysed by amidase: amiC, MANY_06390, MANY_14050, amiA2, amiB2, MANY_40070.
* (Indol-3-yl)acetamide <=> 3-Indoleacetonitrile. (Indol-3-yl)acetamide <=> 3-Indoleacetonitrile + H2O (R04020, EC 4.2.1.84). Catalysed by nitrile hydratase subunit alpha: nthA (MANY_45470); nitrile hydratase subunit beta: nthB (MANY_45460).
* 3-Indoleacetonitrile <=> Indole-3-acetate. 3-Indoleacetonitrile + 2 H2O <=> Indole-3-acetate + Ammonia (R03093, EC 3.5.5.1). Catalysed by nitrilase: MANY_27450.
* 3-Hydroxyanthranilate <=> Cinnavalininate. 2 3-Hydroxyanthranilate + 4 Oxygen <=> Cinnavalininate + 2 Superoxide + 2 Hydrogen peroxide + 2 H+ (R02670, EC 1.11.1.21, 1.11.1.6). Catalysed by catalase: MANY_34950; catalase-peroxidase: katG1.
* Nicotinate D-ribonucleotide <=> Nicotinate. Nicotinate D-ribonucleotide + Diphosphate + ADP + Orthophosphate <=> Nicotinate + 5-Phospho-alpha-D-ribose 1-diphosphate + ATP + H2O + H+ (R01724, EC 6.3.4.21). Catalysed by nicotinate phosphoribosyltransferase: pncB (MANY_22490).
* Nicotinate <=> Nicotinamide. Nicotinamide + H2O <=> Nicotinate + Ammonia (R01268, EC 3.5.1.19). Catalysed by nicotinamidase/pyrazinamidase: pncA (MANY_12590).
* Nicotinate D-ribonucleotide <=> Deamino-NAD+. Deamino-NAD+ + H2O <=> AMP + Nicotinate D-ribonucleotide (R03004, EC 3.6.1.22, 3.6.1.9). Catalysed by NAD+ diphosphatase: nudC (MANY_53480); nucleoside triphosphate diphosphatase: mazG.
* Nicotinate D-ribonucleoside <=> Nicotinate. Nicotinate D-ribonucleoside + Orthophosphate <=> Nicotinate + alpha-D-Ribose 1-phosphate + H+ (R02295, EC 2.4.2.1). Catalysed by purine-nucleoside phosphorylase: punA.
* NAD+ <=> NADP+. ATP + NAD+ <=> ADP + NADP+ (R00104, EC 2.7.1.23). Catalysed by NAD+ kinase: ppnK (MANY_16280).
* NAD+ <=> NADP+. NADPH + NAD+ <=> NADP+ + NADH (R00112, EC 1.6.1.1). Catalysed by NAD(P) transhydrogenase: sthA (MANY_07120).
* NAD+ <=> Nicotinamide. NAD+ + Histone N6-acetyl-L-lysine + H2O <=> Nicotinamide + Histone-L-lysine + O-Acetyl-ADP-ribose + H+ (R10633, EC 2.3.1.286). Catalysed by NAD-dependent protein deacetylase/lipoamidase: cobB_3 (MANY_26460).
* NAD+ <=> Nicotinamide. NAD+ + Protein N6-acetyl-L-lysine + H2O <=> Nicotinamide + Protein lysine + O-Acetyl-ADP-ribose + H+ (R10634, EC 2.3.1.286). Catalysed by NAD-dependent protein deacetylase/lipoamidase: cobB_3.
* NAD+ <=> NADP+. NADPH + NAD+ + H+ <=> NADP+ + NADH + H+ (R13176, EC 7.1.1.1). Catalysed by proton-translocating NAD(P)+ transhydrogenase subunit alpha: pntA (MANY_42550); proton-translocating NAD(P)+ transhydrogenase subunit beta: pntB (MANY_42540).
* dGDP <=> dGTP. dGTP + Pyruvate <=> dGDP + Phosphoenolpyruvate (R01858, EC 2.7.1.40). Catalysed by pyruvate kinase: pyk, MANY_17770.
* dGDP <=> dGMP. ATP + dGMP <=> ADP + dGDP (R02090, EC 2.7.4.8). Catalysed by guanylate kinase: gmk.
* dCDP <=> dCMP. ATP + dCMP <=> ADP + dCDP (R01665, EC 2.7.4.25). Catalysed by CMP/dCMP kinase: cmk.
* Links Enzyme N6-(lipoyl)lysine + 4-Methyl-2-oxopentanoate and [Dihydrolipoyllysine-residue (2-methylpropanoyl)transferase] S-(3-methylbutanoyl)dihydrolipoyllysine. 4-Methyl-2-oxopentanoate + Enzyme N6-(lipoyl)lysine <=> [Dihydrolipoyllysine-residue (2-methylpropanoyl)transferase] S-(3-methylbutanoyl)dihydrolipoyllysine + CO2 (R01702, EC 1.2.4.4). Catalysed by 2-oxoisovalerate dehydrogenase E1 component subunit alpha: MANY_21450; 2-oxoisovalerate dehydrogenase E1 component subunit beta: MANY_21440.
* GDP-mannose <=> GDP-D-mannuronate. GDP-mannose + H2O + 2 NAD+ <=> GDP-D-mannuronate + 2 NADH + 2 H+ (R00880, EC 1.1.1.132). Catalysed by GDP-mannose 6-dehydrogenase: algD (MANY_49000).
* L-Alanine <=> Pyruvate. L-Alanine + NAD+ + H2O <=> Pyruvate + Ammonia + NADH + H+ (R00396, EC 1.4.1.1). Catalysed by alanine dehydrogenase: ald (MANY_06420).
* L-Alanine <=> D-Alanine (R00401, EC 5.1.1.1). Catalysed by alanine racemase: alr (MANY_50810).
* Formate <=> Oxalate. Oxalate <=> Formate + CO2 (R00522, EC 4.1.1.2). Catalysed by oxalate decarboxylase: MANY_42330.
* L-Citrulline <=> L-Arginine. L-Arginine + H2O <=> L-Citrulline + Ammonia (R00552, EC 3.5.3.6). Catalysed by arginine deiminase: arcA_1 (MANY_28580), arcA_2 (MANY_49510).
* 4-Guanidinobutanamide <=> 4-Guanidinobutanoate. 4-Guanidinobutanamide + H2O <=> 4-Guanidinobutanoate + Ammonia (R03180, EC 3.5.1.4). Catalysed by amidase: amiC, MANY_06390, MANY_14050, amiA2, amiB2, MANY_40070.
* 4-Guanidinobutanoate <=> 4-Aminobutanoate. 4-Guanidinobutanoate + H2O <=> 4-Aminobutanoate + Urea (R01990, EC 3.5.3.7). Catalysed by guanidinobutyrase: speB_2 (MANY_13970).
* Indole <=> L-Tryptophan. L-Serine + Indole <=> L-Tryptophan + H2O (R00674, EC 4.2.1.20). Catalysed by tryptophan synthase alpha chain: trpA; tryptophan synthase beta chain: trpB.
* Pyridoxal phosphate <=> Pyridoxamine phosphate. Pyridoxamine phosphate + H2O + Oxygen <=> Pyridoxal phosphate + Ammonia + Hydrogen peroxide (R00277, EC 1.4.3.5). Catalysed by pyridoxamine 5'-phosphate oxidase: pdxH.
* D-Gluconic acid <=> 6-Phospho-D-gluconate. ATP + D-Gluconic acid <=> ADP + 6-Phospho-D-gluconate (R01737, EC 2.7.1.12). Catalysed by gluconokinase: aroK (MANY_12470).
* O-Phospho-L-serine <=> L-Cysteine. O-Phospho-L-serine + Hydrogen sulfide <=> L-Cysteine + Orthophosphate (R07274, EC 2.5.1.47). Catalysed by cysteine synthase: MANY_34480.
* Tryptamine <=> Indole-3-acetaldehyde. Tryptamine + H2O + Oxygen <=> Indole-3-acetaldehyde + Ammonia + Hydrogen peroxide (R02173, EC 1.4.3.4). Catalysed by monoamine oxidase: MANY_00310, aofH.
* Androstenedione <=> Androsta-1,4-diene-3,17-dione. Androstenedione + Acceptor <=> Androsta-1,4-diene-3,17-dione + Reduced acceptor (R09884, EC 1.3.99.4). Catalysed by 3-oxosteroid 1-dehydrogenase: MANY_12790, ksdD (MANY_32630).
* Androsta-1,4-diene-3,17-dione <=> 9alpha-Hydroxyandrosta-1,4-diene-3,17-dione. Androsta-1,4-diene-3,17-dione + 2 Reduced ferredoxin + 2 H+ + Oxygen <=> 9alpha-Hydroxyandrosta-1,4-diene-3,17-dione + 2 Oxidized ferredoxin + H2O (R09860, EC 1.14.15.30). Catalysed by 3-ketosteroid 9alpha-monooxygenase subunit A: MANY_15950, kshA (MANY_32520), MANY_33930, MANY_37610; 3-ketosteroid 9alpha-monooxygenase subunit B: hmp (MANY_33070).
* 3-Hydroxy-9,10-secoandrosta-1,3,5(10)-triene-9,17-dione <=> 3,4-Dihydroxy-9,10-secoandrosta-1,3,5(10)-triene-9,17-dione. 3-Hydroxy-9,10-secoandrosta-1,3,5(10)-triene-9,17-dione + Reduced FMN + Oxygen <=> 3,4-Dihydroxy-9,10-secoandrosta-1,3,5(10)-triene-9,17-dione + FMN + H2O (R09819, EC 1.14.14.12). Catalysed by 3-hydroxy-9,10-secoandrosta-1,3,5(10)-triene-9,17-dione monooxygenase: MANY_12810, MANY_33060; 3-hydroxy-9,10-secoandrosta-1,3,5(10)-triene-9,17-dione monooxygenase reductase component: MANY_33040.
* 3,4-Dihydroxy-9,10-secoandrosta-1,3,5(10)-triene-9,17-dione <=> 3-Hydroxy-5,9,17-trioxo-4,5:9,10-disecoandrosta-1(10),2-dien-4-oate. 3,4-Dihydroxy-9,10-secoandrosta-1,3,5(10)-triene-9,17-dione + Oxygen <=> 3-Hydroxy-5,9,17-trioxo-4,5:9,10-disecoandrosta-1(10),2-dien-4-oate (R04597, EC 1.13.11.25). Catalysed by 3,4-dihydroxy-9,10-secoandrosta-1,3,5(10)-triene-9,17-dione 4,5-dioxygenase: MANY_12800, MANY_33050.
* 3-Hydroxy-5,9,17-trioxo-4,5:9,10-disecoandrosta-1(10),2-dien-4-oate <=> 3-[(3aS,4S,7aS)-7a-Methyl-1,5-dioxo-octahydro-1H-inden-4-yl]propanoate. 3-Hydroxy-5,9,17-trioxo-4,5:9,10-disecoandrosta-1(10),2-dien-4-oate + H2O <=> 3-[(3aS,4S,7aS)-7a-Methyl-1,5-dioxo-octahydro-1H-inden-4-yl]propanoate + (2Z,4Z)-2-Hydroxyhexa-2,4-dienoate (R09883, EC 3.7.1.17). Catalysed by 4,5:9,10-diseco-3-hydroxy-5,9,17-trioxoandrosta-1(10),2-diene-4-oate hydrolase: mhpC (MANY_02510).
* 3-[(3aS,4S,7aS)-7a-Methyl-1,5-dioxo-octahydro-1H-inden-4-yl]propanoate <=> 3-[(3aS,4S,7aS)-7a-Methyl-1,5-dioxo-octahydro-1H-inden-4-yl]propanoyl-CoA. ATP + 3-[(3aS,4S,7aS)-7a-Methyl-1,5-dioxo-octahydro-1H-inden-4-yl]propanoate + CoA <=> AMP + Diphosphate + 3-[(3aS,4S,7aS)-7a-Methyl-1,5-dioxo-octahydro-1H-inden-4-yl]propanoyl-CoA (R10769, EC 6.2.1.41). Catalysed by HIP---CoA ligase: MANY_13600, fadD3 (MANY_32920).
* Thymine <=> Thymidine. Thymidine + Orthophosphate <=> Thymine + 2-Deoxy-D-ribose 1-phosphate (R01570, EC 2.4.2.4). Catalysed by thymidine phosphorylase: deoA (MANY_51730).
* dTTP <=> dTMP. dTTP + H2O <=> dTMP + Diphosphate (R11323, EC 3.6.1.9, 3.6.1.-). Catalysed by nucleoside triphosphate diphosphatase: mazG; nucleoside triphosphate pyrophosphatase: MANY_52510.
* Toluene <=> 4-Cresol. Toluene + NADH + H+ + Oxygen <=> 4-Cresol + NAD+ + H2O (R05666, EC 1.14.13.236). Catalysed by toluene monooxygenase system protein A: MANY_23670; toluene monooxygenase system protein B: MANY_23680; toluene monooxygenase system ferredoxin subunit: MANY_23690; toluene monooxygenase system protein D: MANY_23700; toluene monooxygenase system protein E: MANY_23710.
* 7,8-Diaminononanoate <=> 8-Amino-7-(carboxyamino)nonanoate. 7,8-Diaminononanoate + CO2 <=> 8-Amino-7-(carboxyamino)nonanoate (R12933, EC 6.3.3.3). Catalysed by dethiobiotin synthetase: bioD.
* Pimeloyl-CoA <=> 6-Carboxyhex-2-enoyl-CoA. Pimeloyl-CoA + NAD+ <=> 6-Carboxyhex-2-enoyl-CoA + NADH + H+ (R05311, EC 1.3.1.62). Catalysed by pimeloyl-CoA dehydrogenase large subunit: MANY_17460; pimeloyl-CoA dehydrogenase small subunit: MANY_02650.
* 3-Hydroxypimeloyl-CoA <=> 3-Oxopimeloyl-CoA. 3-Hydroxypimeloyl-CoA + NAD+ <=> 3-Oxopimeloyl-CoA + NADH + H+ (R05305, EC 1.1.1.35). Catalysed by 3-hydroxyacyl-CoA dehydrogenase / enoyl-CoA hydratase / 3-hydroxybutyryl-CoA epimerase: fadB_1.
* 3-Oxopimeloyl-CoA <=> Glutaryl-CoA. 3-Oxopimeloyl-CoA + CoA <=> Glutaryl-CoA + Acetyl-CoA (R05586, EC 2.3.1.16). Catalysed by acetyl-CoA acyltransferase: MANY_04890, MANY_32720, MANY_32880, fadA_1, MANY_08790, MANY_09490, MANY_22120, MANY_26600, ltp1, fadA_3.
* Biotin <=> Biotinyl-5'-AMP. ATP + Biotin <=> Diphosphate + Biotinyl-5'-AMP (R01074, EC 6.3.4.15). Catalysed by BirA family transcriptional regulator, biotin operon repressor / biotin---[acetyl-CoA-carboxylase] ligase: MANY_52590.
* Biotinyl-5'-AMP <=> Holo-[carboxylase]. Biotinyl-5'-AMP + Apo-[carboxylase] <=> AMP + Holo-[carboxylase] (R05145, EC 6.3.4.15). Catalysed by BirA family transcriptional regulator, biotin operon repressor / biotin---[acetyl-CoA-carboxylase] ligase: MANY_52590.
* (S)-Allantoin <=> (R)(-)-Allantoin (R03925, EC 5.1.99.3). Catalysed by allantoin racemase: MANY_15680, MANY_49680.
* Urea <=> Urea-1-carboxylate. ATP + Urea + HCO3- <=> ADP + Orthophosphate + Urea-1-carboxylate (R00774, EC 6.3.4.6). Catalysed by urea/guanidine carboxylase: MANY_18750.
* Urea <=> HCO3-. Urea + 2 H2O <=> HCO3- + 2 Ammonia (R13420, EC 3.5.1.5). Catalysed by urease subunit alpha: ureC (MANY_15150); urease subunit beta: ureB (MANY_15160); urease subunit gamma: ureA (MANY_15170).
* HCO3- <=> CO2. HCO3- + H+ <=> CO2 + H2O (R10092, EC 4.2.1.1). Catalysed by carbonic anhydrase: MANY_18580, MANY_23660, cynT (MANY_33310), MANY_43430.
* ADP-glucose <=> alpha-Maltose 1-phosphate. ADP-glucose + D-Glucose 1-phosphate <=> ADP + alpha-Maltose 1-phosphate (R11530, EC 2.4.1.342). Catalysed by alpha-maltose-1-phosphate synthase: MANY_25310.
* alpha-Maltose 1-phosphate <=> Amylose. alpha-Maltose 1-phosphate + Amylose(n) <=> Orthophosphate + Amylose(n+2) (R09994, EC 2.4.99.16). Catalysed by starch synthase (maltosyl-transferring): glgE (MANY_22540).
* Starch <=> Dextrin. Starch <=> Dextrin + Maltose (R02112, EC 3.2.1.1, 3.2.1.133). Catalysed by cyclomaltodextrinase / maltogenic alpha-amylase / neopullulanase: MANY_14820; maltose alpha-D-glucosyltransferase / alpha-amylase: treS (MANY_37180).
* Cyclomaltodextrin <=> Maltodextrin. Cyclomaltodextrin + H2O <=> Maltodextrin (R03122, EC 3.2.1.54). Catalysed by cyclomaltodextrinase / maltogenic alpha-amylase / neopullulanase: MANY_14820.
* Maltodextrin <=> Maltose. Maltodextrin + H2O <=> Maltose (R11262, EC 3.2.1.1, 3.2.1.133). Catalysed by cyclomaltodextrinase / maltogenic alpha-amylase / neopullulanase: MANY_14820; maltose alpha-D-glucosyltransferase / alpha-amylase: treS.
* Maltose <=> D-Glucose. Maltose + H2O <=> 2 D-Glucose (R00028, EC 3.2.1.20). Catalysed by alpha-glucosidase: aglA.
* Maltose <=> alpha,alpha-Trehalose (R01557, EC 5.4.99.16). Catalysed by maltose alpha-D-glucosyltransferase / alpha-amylase: treS.
* Maltose <=> D-Glucose. Amylose + n D-Glucose <=> n Maltose (R05196, EC 2.4.1.25). Catalysed by 4-alpha-glucanotransferase: malQ_1, malQ_2.
* Maltose <=> alpha-Maltose 1-phosphate. ATP + Maltose <=> ADP + alpha-Maltose 1-phosphate (R09945, EC 2.7.1.175). Catalysed by maltokinase: mak (MANY_37170), MANY_43850.
* 4a-Hydroxytetrahydrobiopterin <=> Dihydrobiopterin. 4a-Hydroxytetrahydrobiopterin <=> Dihydrobiopterin + H2O (R04734, EC 4.2.1.96). Catalysed by 4a-hydroxytetrahydrobiopterin dehydratase: MANY_06050, MANY_25790.
* Tetrahydrobiopterin <=> 7,8-Dihydrobiopterin. Tetrahydrobiopterin + NADP+ <=> 7,8-Dihydrobiopterin + NADPH + H+ (R11765, EC 1.5.1.3). Catalysed by dihydrofolate reductase: folA.
* Naringenin <=> Naringenin 7-O-beta-D-glucoside. Naringenin 7-O-beta-D-glucoside + H2O <=> Naringenin + beta-D-Glucose (R13081, EC 3.2.1.21). Catalysed by beta-glucosidase: MANY_50630.
* Tyramine <=> 4-Hydroxyphenylacetaldehyde. Tyramine + H2O + Oxygen <=> 4-Hydroxyphenylacetaldehyde + Ammonia + Hydrogen peroxide (R02382, EC 1.4.3.21, 1.4.3.4). Catalysed by monoamine oxidase: MANY_00310, aofH; primary-amine oxidase: MANY_05140.
* Trehalose dimycolate <=> Mycolic acid. Trehalose dimycolate + H2O <=> Mycolic acid + Trehalose monomycolate (R13279). Catalysed by trehalose dimycolate hydrolase: MANY_18180, MANY_50400; trehalose dimycolate hydrolase: MANY_01060.
* 1,3-Diaminopropane <=> 3-Aminopropanal. 1,3-Diaminopropane + Oxygen + H2O <=> 3-Aminopropanal + Ammonia + Hydrogen peroxide (R03139, EC 1.4.3.21). Catalysed by primary-amine oxidase: MANY_05140.
* (S)-4-Hydroxymandelonitrile <=> Dhurrin. Dhurrin + H2O <=> (S)-4-Hydroxymandelonitrile + beta-D-Glucose (R10035, EC 3.2.1.21). Catalysed by beta-glucosidase: MANY_50630.
* Galactosylceramide <=> Sulfatide. Sulfatide + H2O <=> Galactosylceramide + Sulfate (R04856, EC 3.1.6.1). Catalysed by arylsulfatase: atsA (MANY_39750).
* Reduced FMN <=> Dimethylbenzimidazole. Reduced FMN + Oxygen <=> Dimethylbenzimidazole + D-Erythrose 4-phosphate + H2O (R09083, EC 1.13.11.79). Catalysed by 5,6-dimethylbenzimidazole synthase: bluB (MANY_00290).
* 2-Hydroxyhepta-2,4-dienedioate <=> 2,4-Dihydroxyhept-2-enedioate. 2-Hydroxyhepta-2,4-dienedioate + H2O <=> 2,4-Dihydroxyhept-2-enedioate (R06897, EC 4.2.1.-). Catalysed by 2-oxo-hept-3-ene-1,7-dioate hydratase: hpcG (MANY_24480).
* 2-Oxohept-3-enedioate <=> 2,4-Dihydroxyhept-2-enedioate. 2-Oxohept-3-enedioate + H2O <=> 2,4-Dihydroxyhept-2-enedioate (R04132, EC 4.2.1.-). Catalysed by 2-oxo-hept-3-ene-1,7-dioate hydratase: hpcG.
* Formaldehyde <=> Formate. 2 Formaldehyde + H2O <=> Formate + Methanol (R00614, EC 1.2.98.1). Catalysed by formaldehyde dismutase / methanol dehydrogenase: MANY_50600.
* S-(Hydroxymethyl)glutathione <=> S-Formylglutathione. S-(Hydroxymethyl)glutathione + NAD+ <=> S-Formylglutathione + NADH + H+ (R06983, EC 1.1.1.284). Catalysed by S-(hydroxymethyl)glutathione dehydrogenase / alcohol dehydrogenase: MANY_24020, MANY_32070.
* Methylamine <=> N-Methyl-L-glutamate. Methylamine + L-Glutamate <=> Ammonia + N-Methyl-L-glutamate (R01586, EC 2.1.1.21). Catalysed by methylamine---glutamate N-methyltransferase subunit A: MANY_35050; methylamine---glutamate N-methyltransferase subunit B: MANY_35060; methylamine---glutamate N-methyltransferase subunit C: MANY_35070.
* Molybdoenzyme molybdenum cofactor <=> Guanylyl molybdenum cofactor. Molybdoenzyme molybdenum cofactor + GTP <=> Guanylyl molybdenum cofactor + Diphosphate (R11581, EC 2.7.7.77). Catalysed by molybdenum cofactor guanylyltransferase: mobA (MANY_20560).
* Dopamine <=> 3,4-Dihydroxyphenylacetaldehyde. Dopamine + H2O + Oxygen <=> 3,4-Dihydroxyphenylacetaldehyde + Ammonia + Hydrogen peroxide (R04300, EC 1.4.3.21, 1.4.3.4). Catalysed by monoamine oxidase: MANY_00310, aofH; primary-amine oxidase: MANY_05140.
* Dopamine <=> 3-Methoxytyramine. S-Adenosyl-L-methionine + Dopamine <=> S-Adenosyl-L-homocysteine + 3-Methoxytyramine (R04301, EC 2.1.1.6). Catalysed by catechol O-methyltransferase: MANY_28780.
* 3-Methoxytyramine <=> 3-Methoxy-4-hydroxyphenylacetaldehyde. 3-Methoxytyramine + H2O + Oxygen <=> 3-Methoxy-4-hydroxyphenylacetaldehyde + Hydrogen peroxide + Ammonia (R04890, EC 1.4.3.4). Catalysed by monoamine oxidase: MANY_00310, aofH.
* Homovanillate <=> 3,4-Dihydroxyphenylacetate. S-Adenosyl-L-methionine + 3,4-Dihydroxyphenylacetate <=> S-Adenosyl-L-homocysteine + Homovanillate (R03304, EC 2.1.1.6). Catalysed by catechol O-methyltransferase: MANY_28780.
* 5-Oxoproline <=> L-Glutamate. ATP + 5-Oxoproline + 2 H2O <=> ADP + Orthophosphate + L-Glutamate (R00251, EC 3.5.2.9). Catalysed by 5-oxoprolinase (ATP-hydrolysing) subunit A: MANY_33150.
* Propanoate <=> Propanoyl-CoA. ATP + Propanoate + CoA <=> ADP + Orthophosphate + Propanoyl-CoA (R00920, EC 6.2.1.13). Catalysed by acetate---CoA ligase (ADP-forming): MANY_27540.
* Propanoate <=> Propanoyl-CoA. ATP + Propanoate + CoA <=> AMP + Diphosphate + Propanoyl-CoA (R00925, EC 6.2.1.1, 6.2.1.17). Catalysed by acetyl-CoA synthetase: acs, MANY_34300; propionyl-CoA synthetase: MANY_29490.
* Propanoate <=> Propanoyl phosphate. ATP + Propanoate <=> ADP + Propanoyl phosphate (R01353, EC 2.7.2.1). Catalysed by acetate kinase: ackA.
* D-Tagatose 6-phosphate <=> D-Tagatose 1,6-bisphosphate. D-Tagatose 6-phosphate + ATP <=> D-Tagatose 1,6-bisphosphate + ADP (R03236, EC 2.7.1.11). Catalysed by 6-phosphofructokinase 2: pfkB; ATP-dependent phosphofructokinase / diphosphate-dependent phosphofructokinase: pfkA.
* D-Tagatose 6-phosphate <=> D-Tagatose 1,6-bisphosphate. CTP + D-Tagatose 6-phosphate <=> CDP + D-Tagatose 1,6-bisphosphate (R03237, EC 2.7.1.11). Catalysed by 6-phosphofructokinase 2: pfkB.
* D-Tagatose 6-phosphate <=> D-Tagatose 1,6-bisphosphate. UTP + D-Tagatose 6-phosphate <=> UDP + D-Tagatose 1,6-bisphosphate (R03238, EC 2.7.1.11). Catalysed by 6-phosphofructokinase 2: pfkB.
* D-Tagatose 6-phosphate <=> D-Tagatose 1,6-bisphosphate. ITP + D-Tagatose 6-phosphate <=> IDP + D-Tagatose 1,6-bisphosphate (R03239, EC 2.7.1.11). Catalysed by 6-phosphofructokinase 2: pfkB.
* myo-Inositol 4-phosphate <=> myo-Inositol. myo-Inositol 4-phosphate + H2O <=> myo-Inositol + Orthophosphate (R01186, EC 3.1.3.25). Catalysed by myo-inositol-1(or 4)-monophosphatase: suhB, MANY_09950, impA.
* Agmatine <=> N-Carbamoylputrescine. Agmatine + H2O <=> N-Carbamoylputrescine + Ammonia (R01416, EC 3.5.3.12). Catalysed by agmatine deiminase: MANY_06370.
* 4-Aminobutyraldehyde <=> 4-Aminobutanoate. 4-Aminobutyraldehyde + NADP+ + H2O <=> 4-Aminobutanoate + NADPH + H+ (R01986, EC 1.2.1.3). Catalysed by aldehyde dehydrogenase (NAD+): MANY_01660, MANY_02130, MANY_04840, MANY_08400, MANY_14940, MANY_15860, MANY_24610, MANY_24850, MANY_32000, MANY_41320, MANY_42480, MANY_43730.
* 4-Aminobutyraldehyde <=> 4-Aminobutanoate. 4-Aminobutyraldehyde + NAD+ + H2O <=> 4-Aminobutanoate + NADH + H+ (R02549, EC 1.2.1.3). Catalysed by aldehyde dehydrogenase (NAD+): MANY_01660, MANY_02130, MANY_04840, MANY_08400, MANY_14940, MANY_15860, MANY_24610, MANY_24850, MANY_32000, MANY_41320, MANY_42480, MANY_43730.
* N-Methylputrescine <=> 1-Methylpyrrolinium. N-Methylputrescine + Oxygen + H+ <=> 1-Methylpyrrolinium + Hydrogen peroxide + Ammonia (R04027, EC 1.4.3.21). Catalysed by primary-amine oxidase: MANY_05140.
* L-Noradrenaline <=> 3,4-Dihydroxymandelaldehyde. L-Noradrenaline + H2O + Oxygen <=> 3,4-Dihydroxymandelaldehyde + Ammonia + Hydrogen peroxide (R02532, EC 1.4.3.4). Catalysed by monoamine oxidase: MANY_00310, aofH.
* 3,4-Dihydroxymandelaldehyde <=> L-Adrenaline. L-Adrenaline + H2O + Oxygen <=> 3,4-Dihydroxymandelaldehyde + Methylamine + Hydrogen peroxide (R02919, EC 1.4.3.4). Catalysed by monoamine oxidase: MANY_00310, aofH.
* L-Adrenaline <=> L-Metanephrine. S-Adenosyl-L-methionine + L-Adrenaline <=> S-Adenosyl-L-homocysteine + L-Metanephrine (R02920, EC 2.1.1.6). Catalysed by catechol O-methyltransferase: MANY_28780.
* L-Metanephrine <=> 3-Methoxy-4-hydroxyphenylglycolaldehyde. L-Metanephrine + H2O + Oxygen <=> 3-Methoxy-4-hydroxyphenylglycolaldehyde + Hydrogen peroxide + Methylamine (R04894, EC 1.4.3.4). Catalysed by monoamine oxidase: MANY_00310, aofH.
* 3,4-Dihydroxymandelaldehyde <=> 3,4-Dihydroxyphenylethyleneglycol. 3,4-Dihydroxyphenylethyleneglycol + NAD+ <=> 3,4-Dihydroxymandelaldehyde + NADH + H+ (R04880, EC 1.1.1.1). Catalysed by alcohol dehydrogenase: MANY_44690; S-(hydroxymethyl)glutathione dehydrogenase / alcohol dehydrogenase: MANY_24020, MANY_32070; acetaldehyde dehydrogenase / alcohol dehydrogenase: MANY_44700; alcohol dehydrogenase, propanol-preferring: adhA_1, adhP, adhA_2.
* 3,4-Dihydroxyphenylethyleneglycol <=> 3-Methoxy-4-hydroxyphenylethyleneglycol. S-Adenosyl-L-methionine + 3,4-Dihydroxyphenylethyleneglycol <=> S-Adenosyl-L-homocysteine + 3-Methoxy-4-hydroxyphenylethyleneglycol (R04881, EC 2.1.1.6). Catalysed by catechol O-methyltransferase: MANY_28780.
* 3,4-Dihydroxymandelate <=> 3-Methoxy-4-hydroxymandelate. S-Adenosyl-L-methionine + 3,4-Dihydroxymandelate <=> S-Adenosyl-L-homocysteine + 3-Methoxy-4-hydroxymandelate (R04887, EC 2.1.1.6). Catalysed by catechol O-methyltransferase: MANY_28780.
* L-Noradrenaline <=> L-Normetanephrine. S-Adenosyl-L-methionine + L-Noradrenaline <=> S-Adenosyl-L-homocysteine + L-Normetanephrine (R02534, EC 2.1.1.6). Catalysed by catechol O-methyltransferase: MANY_28780.
* L-Normetanephrine <=> 3-Methoxy-4-hydroxyphenylglycolaldehyde. L-Normetanephrine + H2O + Oxygen <=> 3-Methoxy-4-hydroxyphenylglycolaldehyde + Ammonia + Hydrogen peroxide (R04893, EC 1.4.3.4). Catalysed by monoamine oxidase: MANY_00310, aofH.
* Creatinine <=> Creatine. Creatinine + H2O <=> Creatine (R01884, EC 3.5.2.10). Catalysed by creatinine amidohydrolase: MANY_20150.
* Creatinine <=> N-Methylhydantoin. Creatinine + H2O <=> N-Methylhydantoin + Ammonia (R02922, EC 3.5.4.21). Catalysed by cytosine/creatinine deaminase: MANY_20970.
* L-Glutamate 5-semialdehyde <=> L-Glutamate. L-Glutamate 5-semialdehyde + NAD+ + H2O <=> L-Glutamate + NADH + H+ (R00245, EC 1.2.1.88). Catalysed by 1-pyrroline-5-carboxylate dehydrogenase: pruA.
* 3'-Phosphoadenylyl sulfate <=> Adenylyl sulfate. 3'-Phosphoadenylyl sulfate + H2O <=> Adenylyl sulfate + Orthophosphate (R00508, EC 3.1.3.7). Catalysed by 3'(2'), 5'-bisphosphate nucleotidase: MANY_17500, MANY_23620; bifunctional oligoribonuclease and PAP phosphatase NrnA: MANY_06130.
* UDP-L-arabinose <=> UDP-L-arabinofuranose (R09009, EC 5.4.99.9). Catalysed by UDP-galactopyranose mutase: glf.
* Raffinose <=> Sucrose. Raffinose + H2O <=> D-Galactose + Sucrose (R01103, EC 3.2.1.22). Catalysed by alpha-galactosidase: MANY_36280.
* Melibiose <=> D-Glucose. Melibiose + H2O <=> D-Galactose + D-Glucose (R01101, EC 3.2.1.22). Catalysed by alpha-galactosidase: MANY_36280.
* D-Gal alpha 1->6D-Gal alpha 1->6D-Glucose <=> D-Galactose. D-Gal alpha 1->6D-Gal alpha 1->6D-Glucose + H2O <=> D-Galactose + Melibiose (R05549, EC 3.2.1.22). Catalysed by alpha-galactosidase: MANY_36280.
* Raffinose <=> Stachyose. Stachyose + H2O <=> Raffinose + D-Galactose (R03634, EC 3.2.1.22). Catalysed by alpha-galactosidase: MANY_36280.
* sn-Glycerol 3-phosphate <=> Glycerol. sn-Glycerol 3-phosphate + H2O <=> Glycerol + Orthophosphate (R00841, EC 3.1.3.21). Catalysed by glycerol-1-phosphatase: MANY_16310.
* sn-Glycerol 3-phosphate <=> Glycerone phosphate. sn-Glycerol 3-phosphate + NAD+ <=> Glycerone phosphate + NADH + H+ (R00842, EC 1.1.1.94). Catalysed by glycerol-3-phosphate dehydrogenase (NAD(P)+): gpsA (MANY_04010), gpsA2 (MANY_48250).
* sn-Glycerol 3-phosphate <=> Glycerone phosphate. sn-Glycerol 3-phosphate + NADP+ <=> Glycerone phosphate + NADPH + H+ (R00844, EC 1.1.1.94). Catalysed by glycerol-3-phosphate dehydrogenase (NAD(P)+): gpsA, gpsA2.
* sn-Glycerol 3-phosphate <=> Glycerol. ATP + Glycerol <=> ADP + sn-Glycerol 3-phosphate (R00847, EC 2.7.1.30). Catalysed by glycerol kinase: MANY_14180, glpK (MANY_34830).
* sn-Glycerol 3-phosphate <=> Glycerone phosphate. sn-Glycerol 3-phosphate + FAD <=> Glycerone phosphate + FADH2 (R00848, EC 1.1.5.3). Catalysed by glycerol-3-phosphate dehydrogenase: MANY_14170, glpD1 (MANY_19110), glpD2 (MANY_52060).
* Acylglycerone phosphate <=> O-Alkylglycerone phosphate. Acylglycerone phosphate + Long-chain alcohol <=> O-Alkylglycerone phosphate + Long-chain acid anion (R04311, EC 2.5.1.26). Catalysed by alkyldihydroxyacetonephosphate synthase: MANY_19130.
* 1,2-Diacyl-sn-glycerol <=> Phosphatidate. ATP + 1,2-Diacyl-sn-glycerol <=> ADP + Phosphatidate (R02240, EC 2.7.1.107). Catalysed by diacylglycerol kinase (ATP): MANY_19140.
* N-Acetyl-D-glucosamine 6-phosphate <=> D-Glucosamine 6-phosphate. N-Acetyl-D-glucosamine 6-phosphate + H2O <=> D-Glucosamine 6-phosphate + Acetate (R02059, EC 3.5.1.25). Catalysed by N-acetylglucosamine-6-phosphate deacetylase: nagA (MANY_40740).
* Phytic acid <=> Inositol 1,2,3,5,6-pentakisphosphate. Phytic acid + H2O <=> Inositol 1,2,3,5,6-pentakisphosphate + Orthophosphate (R03372, EC 3.1.3.26). Catalysed by 4-phytase / acid phosphatase: appA.
* Lactosylceramide <=> Globotriaosylceramide. H2O + Globotriaosylceramide <=> D-Galactose + Lactosylceramide (R05961, EC 3.2.1.22). Catalysed by alpha-galactosidase: MANY_36280.
* Ethanolamine <=> Acetaldehyde. Ethanolamine <=> Acetaldehyde + Ammonia (R00749, EC 4.3.1.7). Catalysed by ethanolamine ammonia-lyase large subunit: eutB (MANY_54000); ethanolamine ammonia-lyase small subunit: MANY_53990.
* CDP-diacylglycerol <=> Phosphatidylglycerophosphate. CDP-diacylglycerol + sn-Glycerol 3-phosphate <=> CMP + Phosphatidylglycerophosphate (R01801, EC 2.7.8.5). Catalysed by CDP-diacylglycerol---glycerol-3-phosphate 3-phosphatidyltransferase: pgsA (MANY_06770).
* CDP-diacylglycerol + Phosphatidylglycerol <=> Cardiolipin. Phosphatidylglycerol + CDP-diacylglycerol <=> Cardiolipin + CMP (R02030, EC 2.7.8.41). Catalysed by cardiolipin synthase (CMP-forming): MANY_15390.
* D-Glucose 6-phosphate <=> D-Glucose. ATP + D-Glucose <=> ADP + D-Glucose 6-phosphate (R00299, EC 2.7.1.2). Catalysed by glucokinase: MANY_49250.
* D-Glucose 6-phosphate <=> D-Fructose 6-phosphate (R00771, EC 5.3.1.9). Catalysed by glucose-6-phosphate isomerase: pgi.
* D-Glucose 6-phosphate <=> 1D-myo-Inositol 3-phosphate (R07324, EC 5.5.1.4). Catalysed by myo-inositol-1-phosphate synthase: MANY_38920.
* D-Ornithine <=> D-Arginine. D-Arginine + H2O <=> D-Ornithine + Urea (R02458, EC 3.5.3.10). Catalysed by guanidinobutyrase / D-arginase: speB_1 (MANY_12060), speB_3 (MANY_40040).
* Cys-Gly <=> Glycine + L-Cysteine. Cys-Gly + H2O <=> L-Cysteine + Glycine (R00899, EC 3.4.11.1, 3.4.11.2). Catalysed by leucyl aminopeptidase: pepA_2 (MANY_18450); aminopeptidase N: pepN (MANY_21000).
* R-S-Cysteinylglycine <=> S-Substituted L-cysteine. R-S-Cysteinylglycine + H2O <=> S-Substituted L-cysteine + Glycine (R04951, EC 3.4.11.1, 3.4.11.2). Catalysed by leucyl aminopeptidase: pepA_2; aminopeptidase N: pepN.
* Glutathione disulfide <=> Glutathione. Hydrogen peroxide + 2 Glutathione <=> Glutathione disulfide + 2 H2O (R00274, EC 1.11.1.9). Catalysed by glutathione peroxidase: MANY_31480.
* L-Fuculose 1-phosphate <=> Glycerone phosphate. L-Fuculose 1-phosphate <=> Glycerone phosphate + (S)-Lactaldehyde (R02262, EC 4.1.2.17). Catalysed by L-fuculose-phosphate aldolase: MANY_33630.
* Nitroalkane <=> Nitrite. Ethylnitronate + Oxygen + Reduced FMN <=> Acetaldehyde + Nitrite + FMN + H2O (R00025, EC 1.13.12.16). Catalysed by nitronate monooxygenase: MANY_06340.
* Peptide <=> L-Proline. Peptide + H2O <=> L-Proline + Peptide (R00135, EC 3.4.11.5). Catalysed by proline iminopeptidase: MANY_06880, MANY_23780, pip (MANY_38030).
* L-Asparagine <=> L-Aspartate. L-Asparagine + H2O <=> L-Aspartate + Ammonia (R00485, EC 3.5.1.1). Catalysed by L-asparaginase: ansA (MANY_11180).
* Nitrile <=> Ammonia. Nitrile + 2 H2O <=> Carboxylate + Ammonia (R00540, EC 3.5.5.1). Catalysed by nitrilase: MANY_27450.
* L-Asparagine <=> L-Aspartate. ATP + L-Aspartate + L-Glutamine + H2O <=> AMP + Diphosphate + L-Asparagine + L-Glutamate (R00578, EC 6.3.5.4). Catalysed by asparagine synthase (glutamine-hydrolysing): asnB_1 (MANY_05590), asnB_2 (MANY_18330).
* ITP <=> IMP. ITP + H2O <=> IMP + Diphosphate (R00720, EC 3.6.1.66). Catalysed by XTP/dITP diphosphohydrolase: rdgB; XTP/dITP diphosphohydrolase: rdgB, mazG.
* ITP <=> IDP. ATP + IDP <=> ADP + ITP (R00722, EC 2.7.4.6). Catalysed by nucleoside-diphosphate kinase: ndk.
* Ethanol <=> Acetaldehyde. Ethanol + NADP+ <=> Acetaldehyde + NADPH + H+ (R00746, EC 1.1.1.2). Catalysed by alcohol dehydrogenase (NADP+): adhC2 (MANY_03160).
* Ethanol <=> Acetaldehyde. Ethanol + NAD+ <=> Acetaldehyde + NADH + H+ (R00754, EC 1.1.1.1). Catalysed by alcohol dehydrogenase: MANY_44690; S-(hydroxymethyl)glutathione dehydrogenase / alcohol dehydrogenase: MANY_24020, MANY_32070; acetaldehyde dehydrogenase / alcohol dehydrogenase: MANY_44700; alcohol dehydrogenase, propanol-preferring: adhA_1, adhP, adhA_2.
* D-Sorbitol <=> D-Fructose. D-Sorbitol + NAD+ <=> D-Fructose + NADH + H+ (R00875, EC 1.1.1.14). Catalysed by L-iditol 2-dehydrogenase: MANY_44310.
